One subsystem of 2016_02_25_model (marichards/methanococcus), a genome-scale metabolic model of an organism or community that the file does not name: 9 reactions and 7 genes.

1. 7,8-didemethyl-8-hydroxy-5-deazariboflavin synthetase
   H2O + 2 NADP + 4--1-D-Ribitylamino-5-aminouracil + p-hydroxyphenylpyruvate <-> 2 H+ + 2 NADPH + NH3 + Oxalate + 7,8-didemethyl-8-hydroxy-5-deazariboflavin  (cytosol)
   Genes: mmp0876 and mmp0056

2. LPPG:Fo 2-phospho-L-lactate transferase
   7,8-didemethyl-8-hydroxy-5-deazariboflavin + lactyl-(2)-diphospho-(5')-guanosine <-> GMP + Coenzyme_F420-0[c0]  (cytosol)
   Genes: mmp0404

3. gamma-F420-0:gamma-L-glutamate ligase
   GTP + L-Glutamate + Coenzyme_F420-0[c0] <-> H+ + Phosphate + GDP + Coenzyme_F420-1[c0]  (cytosol)
   Genes: mmp0937

4. gamma-F420-1:gamma-L-glutamate ligase
   GTP + L-Glutamate + Coenzyme_F420-1[c0] <-> H+ + Phosphate + Coenzyme F420 + GDP  (cytosol)
   Genes: mmp0937

5. gamma-F420-2:gamma-L-glutamate ligase
   GTP + L-Glutamate + Coenzyme F420 <-> H+ + Phosphate + GDP + Coenzyme_F420-3[c0]  (cytosol)
   Genes: mmp0170

6. (S)-lactaldehyde:NAD+ oxidoreductase, EC 1.2.1.21, 1.2.1.22
   H2O + NAD + L-Lactaldehyde <-> 2 H+ + NADH + L-Lactate  (cytosol)
   Genes: mmp1487
   KEGG R01446

7. 2-phospho-L-lactate synthase
   GTP + L-Lactate <-> H+ + GDP + 2-phospho-L-lactate  (cytosol)

8. LPPG synthetase
   H+ + GTP + 2-phospho-L-lactate <-> PPi + lactyl-(2)-diphospho-(5')-guanosine  (cytosol)
   Genes: mmp0117

9. Hydroxypyruvaldehyde phosphate reductase
   NADH + Hydroxypyruvaldehyde phosphate <-> NAD + Glyceraldehyde3-phosphate  (cytosol)

Subsystem: Coenzyme F420 Biosynthesis